One subsystem of AGORA2 Helicobacter pylori Hp H 18, a genome-scale metabolic model of Helicobacter pylori Hp H 18, version 2.01: 24 reactions and 34 genes.
Reactions are grouped by the subsystem they have in other AGORA2 strains.

1. 1-Pyrroline-4-hydroxy-2-carboxylate aminohydrolase (decyclizing), EC 3.5.4.22
   1-Pyrroline-4-hydroxy-2-carboxylate + H2O + H+ <-> 2,5-Dioxopentanoate + Ammonium  (cytoplasm)
   Genes: AYS30_RS08130
   MetaNetX MNXR93752

2. 5-deoxyadenosine nuclosidase
   5-Deoxyadenosine + H2O -> 5-deoxyribose + Adenine  (cytoplasm)

3. N-acetylornithine carbamoyltransferase, EC 2.1.3.9
   N(2)-acetyl-L-ornithine + Carbamoyl phosphate -> N-Acetyl-L-citrulline + phosphate  (cytoplasm)
   Genes: WP_001239891.1 or AYS30_RS02295
   MetaNetX MNXR8742

4. Adenosylmethionine Decarboxylase, EC 4.1.1.50
   S-Adenosyl-L-methionine + H+ -> S-Adenosylmethioninamine + CO2  (cytoplasm)
   Rhea 15984; KEGG R00178; MetaNetX MNXR95455

5. amidase, EC 3.5.1.4
   4-Guanidinobutanamide + H2O -> 4-Guanidinobutanoate + Ammonium  (cytoplasm)
   Genes: AYS30_RS01995
   MetaNetX MNXR81677

6. L-Arginine:glycine amidinotransferase
   4-Aminobutanoate + L-arginine <-> 4-Guanidinobutanoate + Ornithine  (cytoplasm)
   Genes: WP_001155118.1 or AYS30_RS08085

7. ornithine transaminase, EC 2.6.1.13
   2-Oxoglutarate + Ornithine -> L-Glutamate 5-semialdehyde + L-glutamate  (cytoplasm)
   MetaNetX MNXR32050

8. amidase, EC 3.5.1.4
   H2O + 2-Phenylacetamide -> Ammonium + phenylacetate  (cytoplasm)
   Genes: AYS30_RS01995
   MetaNetX MNXR81678

9. amidase, EC 3.5.1.4
   Acetamide + H2O -> Acetate + Ammonium  (cytoplasm)
   Genes: AYS30_RS01995
   MetaNetX MNXR81680

10. amidase, EC 3.5.1.4
   Acrylamide + H2O -> acrylate + Ammonium  (cytoplasm)
   Genes: AYS30_RS01995
   MetaNetX MNXR81681

11. arginine decarboxylase, EC 4.1.1.19
   L-arginine + H+ -> agmatinium(2+) + CO2  (cytoplasm)
   Genes: WP_001158582.1 or AYS30_RS03880
   MetaNetX MNXR778

12. Agmantine deiminase, EC 3.5.3.12
   agmatinium(2+) + H2O -> N-Carbamoylputrescine + Ammonium  (cytoplasm)
   Genes: WP_000827185.1 or AYS30_RS00785
   MetaNetX MNXR81576

13. Creatinine iminohydrolase
   creatinine + H2O + H+ <-> N-Methylhydantoin + Ammonium  (cytoplasm)
   Genes: AYS30_RS04940 or WP_000825016.1 or AYS30_RS04950

14. L-Erythro-4-Hydroxyglutamate:2-Oxoglutarate Aminotransferase, EC 2.6.1.1
   2-Oxoglutarate + erythro-4-hydroxy-L-glutamate(1-) -> 4-hydroxy-2-oxoglutarate(2-) + L-glutamate  (cytoplasm)
   Genes: AYS30_RS04245 or WP_001147081.1
   MetaNetX MNXR33771

15. 2-dehydro-3-deoxy-phosphogluconate aldolase, EC 4.1.2.14
   4-hydroxy-2-oxoglutarate(2-) <-> glyoxylate + Pyruvate  (cytoplasm)
   Genes: (AYS30_RS03525 and AYS30_RS03525) or AYS30_RS03525
   MetaNetX MNXR1487

16. gamma-glutamyl-gamma aminobutyric acid dehydrogenase, EC 1.2.1.-
   gamma-glutamyl-gamma-butyraldehyde + H2O + NADP+ <-> gamma-glutamyl-gamma aminobutyric acid + 2 H+ + NADPH  (cytoplasm)
   Genes: AYS30_RS06815 or WP_001892470.1 or WP_000860902.1 or AYS30_RS06520
   MetaNetX MNXR2598

17. Gamma-glutamyl-gamma aminobutyric acid dehydrogenase, NAD, EC 1.2.1.-
   gamma-glutamyl-gamma-butyraldehyde + H2O + NAD+ <-> gamma-glutamyl-gamma aminobutyric acid + 2 H+ + NADH  (cytoplasm)
   Genes: AYS30_RS06815 or WP_001892470.1 or WP_000860902.1 or AYS30_RS06520
   MetaNetX MNXR85589

18. Glutathionylspermidine synthetase, EC 6.3.1.8
   ATP + Reduced glutathione + Spermidine -> ADP + Glutathionylspermidine + H+ + phosphate  (cytoplasm)
   Genes: WP_001197212.1
   MetaNetX MNXR2823

19. methylthioadenosine nucleosidase, EC 3.2.2.16
   5-Methylthioadenosine + H2O -> 5-Methylthio-D-ribose + Adenine  (cytoplasm)
   MetaNetX MNXR3638

20. L-ProlineNADP+ 5-oxidoreductase, EC 1.5.1.2
   NADP+ + L-proline <-> 1-Pyrroline-5-carboxylate + 2 H+ + NADPH  (cytoplasm)
   Genes: WP_000404507.1 or AYS30_RS06370
   MetaNetX MNXR7299

21. L-ProlineNAD+ 5-Oxidoreductase, EC 1.5.1.2, 1.5.99.8
   NAD+ + L-proline -> 1-Pyrroline-5-carboxylate + 2 H+ + NADH  (cytoplasm)
   Genes: WP_000404507.1 or AYS30_RS06370
   Rhea 14108; KEGG R01248; MetaNetX MNXR102303

22. Proline Dehydrogenase, EC 1.5.-.-, 1.5.99.8
   FAD + L-proline -> 1-Pyrroline-5-carboxylate + FADH2 + H+  (cytoplasm)
   Genes: AYS30_RS00815
   KEGG R10507; MetaNetX MNXR103187

23. Proline dehydrogenase (trans-4-Hydroxy-L-proline), EC 1.5.99.8
   trans-4-hydroxy-L-proline + FAD <-> L-1-Pyrroline-3-hydroxy-5-carboxylate + FADH2 + H+  (cytoplasm)
   Genes: AYS30_RS00815
   MetaNetX MNXR85051

24. urease, EC 3.5.1.5
   H2O + 2 H+ + Urea -> CO2 + 2 Ammonium  (cytoplasm)
   Genes: (AYS30_RS00905 and AYS30_RS00905 and AYS30_RS00900) or ((WP_000583092.1 or AYS30_RS00890) and (WP_000238762.1 or AYS30_RS00880) and (AYS30_RS00885 or WP_033623112.1) and AYS30_RS00875) or AYS30_RS04725
   MetaNetX MNXR84402

Genes: AYS30_RS08130, WP_001239891.1, AYS30_RS02295, WP_000827185.1, AYS30_RS00785, AYS30_RS01995, WP_001155118.1, AYS30_RS08085, WP_001158582.1, AYS30_RS03880, AYS30_RS04940, WP_000825016.1, AYS30_RS04950, AYS30_RS03525, AYS30_RS04245, WP_001147081.1, AYS30_RS06815, WP_001892470.1, WP_000860902.1, AYS30_RS06520, WP_001197212.1, WP_000404507.1, AYS30_RS06370, AYS30_RS00815, AYS30_RS00905, AYS30_RS00900, WP_000583092.1, AYS30_RS00890, WP_000238762.1, AYS30_RS00880, AYS30_RS00885, WP_033623112.1, AYS30_RS00875, AYS30_RS04725

Subsystem: Arginine and proline metabolism